AGORA2 Yersinia enterocolitica subsp palearctica 647 5307: Arginine and proline metabolism
Organism: Yersinia enterocolitica subsp palearctica 647 5307
46 reactions and 77 genes.

1. 1-Pyrroline-4-hydroxy-2-carboxylate aminohydrolase (decyclizing) (1P4H2CBXLAH), EC 3.5.4.22
   1-Pyrroline-4-hydroxy-2-carboxylate + H2O + H+ ⇌ 2,5-Dioxopentanoate + Ammonium  (cytosol)
   Genes: YEPA_RS16965

2. 5-deoxyadenosine nuclosidase (5DOAN)
   5-Deoxyadenosine + H2O → 5-deoxyribose + Adenine  (cytosol)

3. N-acetylornithine carbamoyltransferase (ACOCT), EC 2.1.3.9
   N(2)-acetyl-L-ornithine + Carbamoyl phosphate → N-Acetyl-L-citrulline + phosphate  (cytosol)
   Genes: YEPA_RS18055 or WP_005157073.1

4. Trans-aconitate methyltransferase (ACONMT), EC 2.1.1.144
   trans-Aconitate + S-Adenosyl-L-methionine → E-3-carboxy-2-pentenedioate 6-methyl ester + S-Adenosyl-L-homocysteine  (cytosol)
   Genes: YEPA_RS15265 or WP_005179627.1

5. S-Adenosyl-L-methionine:[myelin-basic-protein]-arginine N-omega methyltransferase (MBPAOMT)
   S-Adenosyl-L-methionine + [Myeline basic protein] L-arginine ⇌ S-Adenosyl-L-homocysteine + H+ + [Myeline basic protein] N(omega)-methyl-L-arginine  (cytosol)
   Genes: WP_005165459.1

6. acetylornithine transaminase (ACOTA), EC 2.6.1.11
   N(2)-acetyl-L-ornithine + 2-Oxoglutarate ⇌ 2-acetamido-5-oxopentanoate + L-glutamate  (cytosol)
   Genes: 940288.3.49_7.peg

7. glutamate 5-kinase (GLU5K), EC 2.7.2.11
   ATP + L-glutamate → ADP + L-Glutamate 5-phosphate  (cytosol)
   Genes: 940288.3.4014.peg

8. Glutamate-5-semialdehyde dehydrogenase, reversible (G5SDr), EC 1.2.1.41
   L-Glutamate 5-phosphate + H+ + NADPH ⇌ L-Glutamate 5-semialdehyde + NADP+ + phosphate  (cytosol)
   Genes: 940288.3.4013.peg

9. ornithine transacetylase (ORNTAC), EC 2.3.1.35
   N(2)-acetyl-L-ornithine + L-glutamate ⇌ N-acetyl-L-glutamate(2-) + Ornithine  (cytosol)
   Genes: 940288.3.50_17.peg

10. acetylglutamate kinase (ACGK), EC 2.7.2.8
   N-acetyl-L-glutamate(2-) + ATP → N-acetyl-L-gamma-glutamyl phosphate(3-) + ADP  (cytosol)
   Genes: (WP_032899950.1 or YEPA_RS00865) or (WP_032899950.1 or YEPA_RS00865)

11. L-Arginine:glycine amidinotransferase (ARGAMDTR)
   4-Aminobutanoate + L-arginine ⇌ 4-Guanidinobutanoate + Ornithine  (cytosol)
   Genes: YEPA_RS12320 or YEPA_RS08885 or WP_005157047.1

12. 4-Guanidinobutanoate amidinohydrolase (4GBTAH)
   4-Guanidinobutanoate + H2O ⇌ 4-Aminobutanoate + Urea  (cytosol)
   Genes: YEPA_RS06935 or WP_005159728.1

13. urease (UREA), EC 3.5.1.5
   H2O + 2 H+ + Urea → CO2 + 2 Ammonium  (cytosol)
   Genes: (YEPA_RS01700 and YEPA_RS01695 and YEPA_RS01690) or ((WP_004390399.1 or YEPA_RS01715) and (YEPA_RS01720 or WP_005164252.1) and (WP_005164257.1 or YEPA_RS01705) and (WP_005164256.1 or YEPA_RS01710)) or (YEPA_RS18125 or WP_005157118.1)

14. ornithine cyclodeaminase (ORNCD), EC 4.3.1.12
   Ornithine → Ammonium + L-proline  (cytosol)
   Genes: 940288.3.2228.peg

15. L-ProlineNADP+ 5-oxidoreductase (P5CRyr), EC 1.5.1.2
   NADP+ + L-proline ⇌ 1-Pyrroline-5-carboxylate + 2 H+ + NADPH  (cytosol)
   Genes: WP_005157129.1 or YEPA_RS18145

16. L-ProlineNAD+ 5-Oxidoreductase (PRO1x), EC 1.5.1.2, 1.5.99.8
   NAD+ + L-proline → 1-Pyrroline-5-carboxylate + 2 H+ + NADH  (cytosol)
   Genes: WP_005157129.1 or YEPA_RS18145

17. Proline Dehydrogenase (PROD2), EC 1.5.-.-, 1.5.99.8
   FAD + L-proline → 1-Pyrroline-5-carboxylate + FADH2 + H+  (cytosol)
   Genes: YEPA_RS05110

18. Adenosylmethionine Decarboxylase (ADMDC), EC 4.1.1.50
   S-Adenosyl-L-methionine + H+ → S-Adenosylmethioninamine + CO2  (cytosol)
   Genes: YEPA_RS09385

19. allophanate hydrolase (ALPHNH), EC 3.5.1.54
   Allophanate + H2O + 3 H+ → 2 CO2 + 2 Ammonium  (cytosol)
   Genes: YEPA_RS15845 and unknown gene

20. amidase (AMID), EC 3.5.1.4
   4-Guanidinobutanamide + H2O → 4-Guanidinobutanoate + Ammonium  (cytosol)
   Genes: YEPA_RS17690 or YEPA_RS17335

21. amidase (AMID2), EC 3.5.1.4
   H2O + 2-Phenylacetamide → Ammonium + phenylacetate  (cytosol)
   Genes: YEPA_RS17335 or YEPA_RS17690

22. amidase (AMID4), EC 3.5.1.4
   Acetamide + H2O → Acetate + Ammonium  (cytosol)
   Genes: YEPA_RS17690 or YEPA_RS17335

23. amidase (AMID5), EC 3.5.1.4
   Acrylamide + H2O → acrylate + Ammonium  (cytosol)
   Genes: YEPA_RS17335 or YEPA_RS17690

24. Arginine deiminase (ARGDA), EC 3.5.3.6
   L-arginine + H2O → L-citrulline + Ammonium  (cytosol)
   Genes: (YEPA_RS08550 or WP_005159142.1) or (WP_005159142.1 or YEPA_RS08550)

25. arginine decarboxylase (ARGDC), EC 4.1.1.19
   L-arginine + H+ → agmatinium(2+) + CO2  (cytosol)
   Genes: YEPA_RS18070 or WP_005157082.1

26. Agmantine deiminase (AGMD), EC 3.5.3.12
   agmatinium(2+) + H2O → N-Carbamoylputrescine + Ammonium  (cytosol)
   Genes: WP_005157121.1 or YEPA_RS18130

27. Arginine racemase (ARGR)
   L-arginine ⇌ D-arginine  (cytosol)
   Genes: YEPA_RS00100 or YEPA_RS03120

28. Arginine succinyltransferase (AST), EC 2.3.1.109
   L-arginine + Succinyl-CoA → CoA + H+ + N2-Succinyl-L-arginine  (cytosol)
   Genes: WP_005161241.1 or YEPA_RS05710

29. Succinylarginine dihydrolase (SADH), EC 2.6.1.69
   2 H2O + 2 H+ + N2-Succinyl-L-arginine → CO2 + 2 Ammonium + N2-Succinyl-L-ornithine  (cytosol)
   Genes: (WP_005161237.1 or YEPA_RS05720) or (YEPA_RS08550 or WP_005159142.1)

30. Succinylornithine transaminase (SOTA), EC 2.6.1.81
   2-Oxoglutarate + N2-Succinyl-L-ornithine → L-glutamate + N2-Succinyl-L-glutamate 5-semialdehyde  (cytosol)
   Genes: YEPA_RS05705

31. Succinylglutamic semialdehyde dehydrogenase (SGSAD), EC 1.2.1.71
   H2O + NAD+ + N2-Succinyl-L-glutamate 5-semialdehyde → 2 H+ + NADH + N2-Succinyl-L-glutamate  (cytosol)
   Genes: YEPA_RS05715

32. Succinylglutamate desuccinylase (SGDS), EC 3.5.1.96
   H2O + N2-Succinyl-L-glutamate → L-glutamate + Succinate  (cytosol)
   Genes: (YEPA_RS05725 or WP_005161236.1) or (WP_005161236.1 or YEPA_RS05725)

33. Creatinine iminohydrolase (CRTNIH)
   creatinine + H2O + H+ ⇌ N-Methylhydantoin + Ammonium  (cytosol)
   Genes: WP_005162354.1 or (WP_005165846.1 or YEPA_RS11535)

34. L-Erythro-4-Hydroxyglutamate:2-Oxoglutarate Aminotransferase (EHGLAT), EC 2.6.1.1
   2-Oxoglutarate + erythro-4-hydroxy-L-glutamate(1-) → 4-hydroxy-2-oxoglutarate(2-) + L-glutamate  (cytosol)
   Genes: YEPA_RS01585 or YEPA_RS03250 or YEPA_RS21400 or YEPA_RS04460 or YEPA_RS18350

35. 2-dehydro-3-deoxy-phosphogluconate aldolase (DDPGA), EC 4.1.2.14
   4-hydroxy-2-oxoglutarate(2-) ⇌ glyoxylate + Pyruvate  (cytosol)
   Genes: (YEPA_RS11045 and YEPA_RS11045) or YEPA_RS11045

36. gamma-glutamyl-gamma aminobutyric acid dehydrogenase (GGGABADr), EC 1.2.1.-
   gamma-glutamyl-gamma-butyraldehyde + H2O + NADP+ ⇌ gamma-glutamyl-gamma aminobutyric acid + 2 H+ + NADPH  (cytosol)
   Genes: WP_005178403.1 or YEPA_RS06655 or WP_005158505.1

37. Gamma-glutamyl-gamma aminobutyric acid dehydrogenase, NAD (GGGABARr), EC 1.2.1.-
   gamma-glutamyl-gamma-butyraldehyde + H2O + NAD+ ⇌ gamma-glutamyl-gamma aminobutyric acid + 2 H+ + NADH  (cytosol)
   Genes: WP_005158505.1 or YEPA_RS06655 or WP_005178403.1

38. methylthioadenosine nucleosidase (MTAN), EC 3.2.2.16
   5-Methylthioadenosine + H2O → 5-Methylthio-D-ribose + Adenine  (cytosol)
   Genes: YEPA_RS09530 and YEPA_RS09530

39. 5-methylthioribose kinase (MTRK), EC 2.7.1.100
   5-Methylthio-D-ribose + ATP → 5-Methylthio-5-deoxy-D-ribose 1-phosphate + ADP + H+  (cytosol)
   Genes: YEPA_RS17305 or WP_005164969.1

40. 5-Methylthioribose-1-Phosphate Isomerase (MTRI), EC 5.3.1.23
   5-Methylthio-5-deoxy-D-ribose 1-phosphate ⇌ 5-Methylthio-5-deoxy-D-ribulose 1-phosphate  (cytosol)
   Genes: YEPA_RS17310

41. 5-Methylthio-5-Deoxy-D-Ribulose 1-Phosphate Dehydratase (MDRPD), EC 4.2.1.109
   5-Methylthio-5-deoxy-D-ribulose 1-phosphate → 2,3-diketo-5-methylthio-1-phosphopentane + H2O  (cytosol)
   Genes: YEPA_RS17325 or WP_005164977.1

42. Proline dehydrogenase (trans-4-Hydroxy-L-proline) (PROD3), EC 1.5.99.8
   trans-4-hydroxy-L-proline + FAD ⇌ L-1-Pyrroline-3-hydroxy-5-carboxylate + FADH2 + H+  (cytosol)
   Genes: YEPA_RS05110

43. Spermidine:putrescine 4-aminobutyltransferase (PSCNABT)
   Putrescine + Spermidine ⇌ trimethylenediaminium + Homospermidine  (cytosol)
   Genes: (WP_038891008.1 or YEPA_RS00895) or WP_038891565.1

44. Putrescine:putrescine 4-aminobutyltransferase (ammonia-forming) (PTRCABT)
   2 Putrescine ⇌ Homospermidine + Ammonium  (cytosol)
   Genes: WP_038891008.1 or YEPA_RS00895

45. Spermidine acetyltransferase (SPMDAT1), EC 2.3.1.57
   Acetyl-CoA + Spermidine → N(1)-acetylspermidinium(2+) + CoA + H+  (cytosol)
   Genes: WP_005162143.1 or YEPA_RS02425

46. Spermidine acetyltransferase (N8) (SPMDAT2), EC 2.3.1.57, 2.6.1.29
   Acetyl-CoA + Spermidine → CoA + H+ + N(8)-acetylspermidinium(2+)  (cytosol)
   Genes: YEPA_RS02425 or WP_005162143.1